Model Exported from COBRA Toolbox (hongzhonglu/yeast_GEM_multi_omics_analysis), a genome-scale metabolic model of Saccharomyces cerevisiae S288C: subsystems with one or two reactions

Biotin metabolism
- H+ + L-alanine + pimeloyl-CoA -> 8-amino-7-oxononanoate + CO2 + CoA in the cytoplasm. 8-amino-7-oxononanoate synthase, no gene assigned. model.S(601,77) curated (PR #222)
- dethiobiotin + polysulphur <-> biotin + 2 H+ in the cytoplasm. biotin synthase, encoded by BIO2.

Cellular response to anaerobic conditions
- FADH2 + fumarate <-> FAD + H+ + succinate in the cytoplasm. soluble fumarate reductase, encoded by FRD1. model.S(601,351) curated (PR #222)
- FMNH2 + fumarate <-> FMN + H+ + succinate in the cytoplasm. fumarate reductase (FMN), encoded by FRD1. MetaNetX ID curated (PR #220) | alternative MetaNetX ID MNXR99636 (PR #220) | model.S(601,767) curated (PR #222)

Glycosylphosphatidylinositol (gpi)-anchor biosynthesis
- 6-O-[alpha-D-mannosyl-(1->4)-alpha-D-glucosaminyl]-O-acyl-1-phosphatidyl-1D-myo-inositol + phosphatidylethanolamine backbone <-> 6-O-{2-O-[(2-aminoethyl)phosphoryl]-alpha-D-mannosyl-(1->4)-alpha-D-glucosaminyl}-O-acyl-1-phosphatidyl-1D-myo-inositol in the cytoplasm. GPI-anchor assembly, step 6, encoded by MCD4.

C5-branched dibasic acid metabolism
- cis-aconitate <-> trans-aconitate in the cytoplasm. spontaneous cis-aconitate(3-) to trans-aconitate, no gene assigned.
- cis-aconitate <-> trans-aconitate in the cytoplasm. spontaneous cis-aconitate(3-) to trans-aconitate, no gene assigned.

Propanoate metabolism
- dihydroxyacetone phosphate -> methylglyoxal + phosphate in the cytoplasm. methylglyoxal synthase, no gene assigned.

Superoxide metabolism
- 2 H+ + 2 superoxide -> hydrogen peroxide + oxygen in the cytoplasm. superoxide:superoxide oxidoreductase, encoded by SOD2. added after new annotation (PR #142) | rxnDirection curated (PR #227)
- 2 H+ + 2 superoxide -> hydrogen peroxide + oxygen in the cytoplasm. superoxide:superoxide oxidoreductase, encoded by SOD1. added after new annotation (PR #142) | rxnDirection curated (PR #227)

Transport [m, v]
- Zn(2+) (s_4026) <-> Zn(2+) (s_4027) in the cytoplasm. Zinc transporter YKE4, encoded by ZRC1 or COT1. added after new annotation (PR #142)

Ascorbate and aldarate metabolism
- 2 H2O + NAD + D-Glucuronolactone -> 3 H+ + NADH + D-Glucarate in the cytoplasm. D-Glucuronolactone:NAD+ oxidoreductase, encoded by HFD1. added after new annotation (PR #142) | rxnDirection curated (PR #227)
- H2O + NAD + 4-Trimethylammoniobutanal <-> 2 H+ + NADH + 4-Trimethylammoniobutanoate in the cytoplasm. 4-Trimethylammoniobutanal:NAD+ 1-oxidoreductase; 4-Trimethylammoniobutanal:NAD+ oxidoreductase, encoded by HFD1. added after new annotation (PR #142) | model.S(601,3658) curated (PR #222)

Insect hormone biosynthesis
- H2O + NAD + 2-trans,6-trans-Farnesal <-> 2 H+ + NADH + Farnesoic acid in the cytoplasm. farnesal:NAD+ oxidoreductase, encoded by HFD1. added after new annotation (PR #142) | model.S(601,3668) curated (PR #222)

Taurine and hypotaurine metabolism
- H2O + cysteamine S-phosphate -> phosphate + cysteamine in the cytoplasm. alkaline phosphatase, no gene assigned.
- oxygen + cysteamine -> H+ + hypotaurine in the cytoplasm. Cysteamine:oxygen oxidoreductase, no gene assigned.